One subsystem of N_pharaonis (ankueken/network_reduction_by_balanced_complexes), a genome-scale metabolic model of an organism or community that the file does not name: 15 reactions.
The model file names no subsystems; reactions are grouped by the subsystem or pathway that their identifiers have in BiGG, VMH, KEGG or MetaCyc, so a group may be only a fragment of its pathway.

1. GTP 7,8-8,9-dihydrolase
   H2O + GTP => Formamidopyrimidine nucleoside triphosphate  (intracellular)

2. Formamidopyrimidine nucleoside triphosphate 7,8-8,9-dihydrolase
   H2O + Formamidopyrimidine nucleoside triphosphate => 2,5-Diaminopyrimidine nucleoside triphosphate + Formate + H+  (intracellular)

3. GTP 7,8-8,9-dihydrolase
   2,5-Diaminopyrimidine nucleoside triphosphate => H2O + 7,8-Dihydroneopterin 3'-triphosphate  (intracellular)

4. 2-Amino-4-hydroxy-6-(erythro-1,2,3-trihydroxypropyl)
   3 H2O + 7,8-Dihydroneopterin 3'-triphosphate => 3 Phosphate + Dihydroneopterin + 2 H+  (intracellular)

5. 2-Amino-4-hydroxy-6-(D-erythro-1,2,3-trihydroxypropyl)-7,8-
   Dihydroneopterin => 6-hydroxymethyl dihydropterin + Glycolaldehyde  (intracellular)

6. 2-Amino-4-hydroxy-6-(D-erythro-1,2,3-trihydroxypropyl)-7,8-
   6-hydroxymethyl dihydropterin + Glycolaldehyde => Dihydroneopterin  (intracellular)

7. ATP:2-amino-4-hydroxy-6-hydroxymethyl-7,8-dihydropteridine
   ATP + 6-hydroxymethyl dihydropterin => 2-Amino-4-hydroxy-6-hydroxymethyl-7-8-dihydropteridinediphosphate + AMP + H+  (intracellular)

8. 2-Amino-4-hydroxy-6-hydroxymethyl-7,8-dihydropteridine-
   ABEE + 2-Amino-4-hydroxy-6-hydroxymethyl-7-8-dihydropteridinediphosphate => Dihydropteroate + PPi + H+  (intracellular)

9. 7,8-dihydropteroate:L-glutamate ligase (ADP-forming)
   Dihydropteroate + ATP + L-Glutamate => Dihydrofolate + ADP + Phosphate + H+  (intracellular)

10. Dihydroneopterin triphosphate pyrophosphatase
   H2O + 7,8-Dihydroneopterin 3'-triphosphate => PPi + Dihydroneopterin phosphate + 2 H+  (intracellular)

11. Dihydroneopterin monophosphate dephosphorylase
   H2O + Dihydroneopterin phosphate => Phosphate + Dihydroneopterin  (intracellular)

12. 4-amino-4-deoxychorismate pyruvate-lyase
   ADC => ABEE + Pyruvate + H+  (intracellular)

13. 4-amino-4-deoxychorismate pyruvate-lyase
   ABEE + Pyruvate + H+ => ADC  (intracellular)

14. chorismate:L-glutamine aminotransferase
   L-Glutamate + ADC => Chorismate + L-Glutamine  (intracellular)

15. chorismate:L-glutamine aminotransferase
   Chorismate + L-Glutamine => L-Glutamate + ADC  (intracellular)

Subsystem: Folate biosynthesis